Transport in Leptospira interrogans serovar Copenhageni str. Fiocruz L1-130
Subsystem of 267671.5 (emmamglass/PATHGENN), a genome-scale metabolic model of Leptospira interrogans serovar Copenhageni str. Fiocruz L1-130. It holds 35 reactions.
The model file names no subsystems; reactions are grouped by the subsystem or pathway that their identifiers have in BiGG, VMH, KEGG or MetaCyc, so a group may be only a fragment of its pathway.

1. L-methionine transport via diffusion (extracellular to periplasm) (rxn08920_c)
   L-Methionine [extracellular] -> L-Methionine [cytosol]

2. manganese transport in via permease (no H+) (rxn08947_c)
   Mn2+ [extracellular] -> Mn2+ [cytosol]

3. tryptophan uptake (rxn05222_c)
   L-Tryptophan [extracellular] -> L-Tryptophan [cytosol]

4. TRANS-RXN0-240.cp (rxn29122_c)
   BIOT [extracellular] -> BIOT [cytosol]

5. L-lysine transport via diffusion (extracellular to periplasm) (rxn08856_c)
   L-Lysine [extracellular] -> L-Lysine [cytosol]

6. L-isoleucine transport via diffusion (extracellular to periplasm) (rxn08747_c)
   L-Isoleucine [extracellular] -> L-Isoleucine [cytosol]

7. cobalt (Co+2) transport via diffusion (extracellular to periplasm) (rxn08241_c)
   Co2+ [extracellular] -> Co2+ [cytosol]

8. Folate Transport (Plasma Membrane) (rxn29888_c)
   Folate [extracellular] -> Folate [cytosol]

9. Nicotinamide Transport (rxn10867_c)
   Nicotinamide [extracellular] -> Nicotinamide [cytosol]

10. L-leucine transport via diffusion (extracellular to periplasm) (rxn08786_c)
   L-Leucine [extracellular] -> L-Leucine [cytosol]

11. Vitamin B6 Transport (Plasma Membrane) (rxn13097_c)
   Pyridoxol [extracellular] -> Pyridoxol [cytosol]

12. chloride (Cl-1) transport via diffusion (extracellular to periplasm) (rxn08234_c)
   Cl- [extracellular] -> Cl- [cytosol]

13. L-histidine transport via diffusion (extracellular to periplasm) (rxn08721_c)
   L-Histidine [extracellular] -> L-Histidine [cytosol]

14. L-arginine transport via diffusion (extracellular to periplasm) (rxn08155_c)
   L-Arginine [extracellular] -> L-Arginine [cytosol]

15. Hypoxanthine transport (periplasm) (rxn08738_c)
   HYXN [extracellular] -> HYXN [cytosol]

16. Na+/Proline-L Symporter (rxn05221_c)
   L-Proline [extracellular] + Na+ [extracellular] -> L-Proline [cytosol] + Na+ [cytosol]

17. Riboflavin permease (rxn05224_c)
   Riboflavin [extracellular] -> Riboflavin [cytosol]

18. magnesium transport in/out via permease (no H+) (rxn05616_c), EC 1.A.35.-.-
   Mg [extracellular] -> Mg [cytosol]

19. Pantothenate transport via diffusion (extracellular to periplasm) (rxn09166_c)
   PAN [extracellular] -> PAN [cytosol]

20. calcium (Ca+2) transport via diffusion (extracellular to periplasm) (rxn08186_c)
   Ca2+ [extracellular] -> Ca2+ [cytosol]

21. phosphate transport via diffusion (extracellular to periplasm) (rxn09121_c)
   Phosphate [extracellular] -> Phosphate [cytosol]

22. Potassium uptake (rxn05206_c), EC 1.A.1.-.-
   K+ [extracellular] -> K+ [cytosol]

23. L-tyrosine transport via diffusion (extracellular to periplasm) (rxn09339_c)
   L-Tyrosine [extracellular] -> L-Tyrosine [cytosol]

24. L-proline transport via diffusion (extracellular to periplasm) (rxn09193_c)
   L-Proline [extracellular] -> L-Proline [cytosol]

25. L-cysteine transport via diffusion (extracellular to periplasm) (rxn08284_c)
   L-Cysteine [extracellular] -> L-Cysteine [cytosol]

26. Trans-Rxnbwi-115362.Ce.Maizeexp.Val_Val (rxn05245_c)
   L-Valine [extracellular] -> L-Valine [cytosol]

27. L-threonine  via sodium symport (periplasm) (rxn09306_c)
   L-Threonine [extracellular] + Na+ [extracellular] -> L-Threonine [cytosol] + Na+ [cytosol]

28. Alanine-Sodium Symporter (rxn05215_c)
   L-Alanine [extracellular] + Na+ [extracellular] -> L-Alanine [cytosol] + Na+ [cytosol]

29. Trans-Rxnbwi-115362.Ce.Maizeexp.Asn_Asn (rxn05220_c)
   L-Asparagine [extracellular] -> L-Asparagine [cytosol]

30. aspartate-glutamate peroxisomal shuttle (rxn09865_c)
   L-Glutamate [extracellular] + L-Aspartate [extracellular] -> L-Glutamate [cytosol] + L-Aspartate [cytosol]

31. glucose transport via diffusion (extracellular to periplasm) (rxn08617_c)
   D-Glucose [extracellular] -> D-Glucose [cytosol]

32. L-phenylalanine transport via diffusion (extracellular to periplasm) (rxn09118_c)
   L-Phenylalanine [extracellular] -> L-Phenylalanine [cytosol]

33. L-glutamine transport via diffusion (extracellular to periplasm) (rxn08625_c)
   L-Glutamine [extracellular] -> L-Glutamine [cytosol]

34. Trans-Rxnbwi-115362.Ce.Maizeexp.Gly_Gly (rxn05218_c)
   Glycine [extracellular] -> Glycine [cytosol]

35. L-serine transport via diffusion (extracellular to periplasm) (rxn09248_c)
   L-Serine [extracellular] -> L-Serine [cytosol]